Biosynthesis of amino acids - Listeria monocytogenes CFSAN006122
KEGG pathway lmv01230
Organism: Listeria monocytogenes CFSAN006122 (Prokaryotes > Bacteria > Bacilli > Listeria)
The steps and any description are KEGG's general ones. This genome's genes are matched to them by orthology.
Class: Pathway map

Valine/isoleucine biosynthesis, pyruvate => valine / 2-oxobutanoate => isoleucine (module M00019, complete in this genome)
Step 1: Pyruvate => (S)-2-Acetolactate. (S)-2-Acetolactate + CO2 <=> 2 Pyruvate (R00226, EC 2.2.1.6). Catalysed by acetolactate synthase I/II/III large subunit: alsS (Y193_05545), ilvB (Y193_05660); acetolactate synthase I/III small subunit: ilvN (Y193_05655).
Step 2: (S)-2-Acetolactate <=> 3-Hydroxy-3-methyl-2-oxobutanoic acid (R05071, EC 1.1.1.86). Catalysed by ketol-acid reductoisomerase: ilvC (Y193_05650).
Step 3: 3-Hydroxy-3-methyl-2-oxobutanoic acid => (R)-2,3-Dihydroxy-3-methylbutanoate. (R)-2,3-Dihydroxy-3-methylbutanoate + NADP+ <=> 3-Hydroxy-3-methyl-2-oxobutanoic acid + NADPH + H+ (R04440, EC 1.1.1.86). Catalysed by ketol-acid reductoisomerase: ilvC.
Alternative to steps 2-3: (S)-2-Acetolactate => (R)-2,3-Dihydroxy-3-methylbutanoate. (R)-2,3-Dihydroxy-3-methylbutanoate + NADP+ <=> (S)-2-Acetolactate + NADPH + H+ (R04439, EC 1.1.1.86). Catalysed by ketol-acid reductoisomerase: ilvC.
Step 4: (R)-2,3-Dihydroxy-3-methylbutanoate => 3-Methyl-2-oxobutanoic acid. (R)-2,3-Dihydroxy-3-methylbutanoate <=> 3-Methyl-2-oxobutanoic acid + H2O (R04441, EC 4.2.1.9). Catalysed by dihydroxy-acid dehydratase: ilvD (Y193_05665).
Step 5: 3-Methyl-2-oxobutanoic acid <=> L-Valine. L-Valine + 2-Oxoglutarate <=> 3-Methyl-2-oxobutanoic acid + L-Glutamate (R01214, EC 2.6.1.42). Catalysed by branched-chain amino acid aminotransferase: Y193_10855.
Step 6: New starting compound: 2-Oxobutanoate => (S)-2-Aceto-2-hydroxybutanoate. Pyruvate + 2-Oxobutanoate <=> (S)-2-Aceto-2-hydroxybutanoate + CO2 (R08648, EC 2.2.1.6). Catalysed by acetolactate synthase I/II/III large subunit: alsS, ilvB; acetolactate synthase I/III small subunit: ilvN.
Step 7: (S)-2-Aceto-2-hydroxybutanoate <=> (R)-3-Hydroxy-3-methyl-2-oxopentanoate (R05069, EC 1.1.1.86). Catalysed by ketol-acid reductoisomerase: ilvC.
Step 8: (R)-3-Hydroxy-3-methyl-2-oxopentanoate => (R)-2,3-Dihydroxy-3-methylpentanoate. (R)-2,3-Dihydroxy-3-methylpentanoate + NADP+ <=> (R)-3-Hydroxy-3-methyl-2-oxopentanoate + NADPH + H+ (R05068, EC 1.1.1.86). Catalysed by ketol-acid reductoisomerase: ilvC.
Step 9: (R)-2,3-Dihydroxy-3-methylpentanoate => (S)-3-Methyl-2-oxopentanoic acid. (R)-2,3-Dihydroxy-3-methylpentanoate <=> (S)-3-Methyl-2-oxopentanoic acid + H2O (R05070, EC 4.2.1.9). Catalysed by dihydroxy-acid dehydratase: ilvD.
Step 10: (S)-3-Methyl-2-oxopentanoic acid <=> L-Isoleucine. L-Isoleucine + 2-Oxoglutarate <=> (S)-3-Methyl-2-oxopentanoic acid + L-Glutamate (R02199, EC 2.6.1.42). Catalysed by branched-chain amino acid aminotransferase: Y193_10855.

Lysine biosynthesis, acetyl-DAP pathway, aspartate => lysine (module M00525, complete in this genome)
Step 1: L-Aspartate => 4-Phospho-L-aspartate. ATP + L-Aspartate <=> ADP + 4-Phospho-L-aspartate (R00480, EC 2.7.2.4). Catalysed by aspartate kinase: Y193_03845, dapG (Y193_08525), Y193_09565.
Step 2: 4-Phospho-L-aspartate => L-Aspartate 4-semialdehyde. L-Aspartate 4-semialdehyde + Orthophosphate + NADP+ <=> 4-Phospho-L-aspartate + NADPH + H+ (R02291, EC 1.2.1.11). Catalysed by aspartate-semialdehyde dehydrogenase: Y193_08520.
Step 3: L-Aspartate 4-semialdehyde => (2S,4S)-4-Hydroxy-2,3,4,5-tetrahydrodipicolinate. L-Aspartate 4-semialdehyde + Pyruvate <=> (2S,4S)-4-Hydroxy-2,3,4,5-tetrahydrodipicolinate + H2O (R10147, EC 4.3.3.7). Catalysed by 4-hydroxy-tetrahydrodipicolinate synthase: dapA (Y193_08530).
Step 4: (2S,4S)-4-Hydroxy-2,3,4,5-tetrahydrodipicolinate => 2,3,4,5-Tetrahydrodipicolinate. 2,3,4,5-Tetrahydrodipicolinate + NAD+ + H2O <=> (2S,4S)-4-Hydroxy-2,3,4,5-tetrahydrodipicolinate + NADH + H+ (R04198, EC 1.17.1.8). Catalysed by 4-hydroxy-tetrahydrodipicolinate reductase: Y193_06020. Alternatively: 2,3,4,5-Tetrahydrodipicolinate + NADP+ + H2O <=> (2S,4S)-4-Hydroxy-2,3,4,5-tetrahydrodipicolinate + NADPH + H+ (R04199, EC 1.17.1.8). Catalysed by 4-hydroxy-tetrahydrodipicolinate reductase: Y193_06020.
Step 5: 2,3,4,5-Tetrahydrodipicolinate => N-Acetyl-L-2-amino-6-oxopimelate. 2,3,4,5-Tetrahydrodipicolinate + Acetyl-CoA + H2O <=> N-Acetyl-L-2-amino-6-oxopimelate + CoA (R04364, EC 2.3.1.89). Catalysed by tetrahydrodipicolinate N-acetyltransferase: dapD (Y193_10690).
Step 6: N-Acetyl-L-2-amino-6-oxopimelate => N6-Acetyl-LL-2,6-diaminoheptanedioate. N6-Acetyl-LL-2,6-diaminoheptanedioate + 2-Oxoglutarate <=> N-Acetyl-L-2-amino-6-oxopimelate + L-Glutamate (R04467, EC 2.6.1.-). Catalysed by aminotransferase: Y193_10715.
Step 7: N6-Acetyl-LL-2,6-diaminoheptanedioate => LL-2,6-Diaminoheptanedioate. N6-Acetyl-LL-2,6-diaminoheptanedioate + H2O <=> Acetate + LL-2,6-Diaminoheptanedioate (R02733, EC 3.5.1.47). Catalysed by N-acetyldiaminopimelate deacetylase: Y193_10685.
Step 8: LL-2,6-Diaminoheptanedioate <=> meso-2,6-Diaminoheptanedioate (R02735, EC 5.1.1.7). Catalysed by diaminopimelate epimerase: Y193_05475.
Step 9: meso-2,6-Diaminoheptanedioate => L-Lysine. meso-2,6-Diaminoheptanedioate <=> L-Lysine + CO2 (R00451, EC 4.1.1.20). Catalysed by diaminopimelate decarboxylase: lysA (Y193_05790).

Methionine biosynthesis, aspartate => homoserine => methionine (module M00017, complete in this genome)
Step 1: L-Aspartate => 4-Phospho-L-aspartate. Reaction R00480 (Y193_03845, dapG, Y193_09565), as in step 1 of module M00525.
Step 2: 4-Phospho-L-aspartate => L-Aspartate 4-semialdehyde. Reaction R02291 (Y193_08520), as in step 2 of module M00525.
Step 3: L-Aspartate 4-semialdehyde => L-Homoserine. L-Homoserine + NAD+ <=> L-Aspartate 4-semialdehyde + NADH + H+ (R01773, EC 1.1.1.3). Catalysed by homoserine dehydrogenase: Y193_02970. Alternatively: L-Homoserine + NADP+ <=> L-Aspartate 4-semialdehyde + NADPH + H+ (R01775, EC 1.1.1.3). Catalysed by homoserine dehydrogenase: Y193_02970.
Step 4: L-Homoserine => O-Succinyl-L-homoserine. Succinyl-CoA + L-Homoserine <=> CoA + O-Succinyl-L-homoserine (R01777, EC 2.3.1.46). Catalysed by homoserine O-acetyltransferase/O-succinyltransferase: metX (Y193_12765).
Step 5: O-Succinyl-L-homoserine => L-Cystathionine. O-Succinyl-L-homoserine + L-Cysteine <=> L-Cystathionine + Succinate (R03260, EC 2.5.1.48). Catalysed by cystathionine gamma-synthase: Y193_07285.
Step 6: From the product of step 3: L-Homoserine => O-Phospho-L-homoserine. ATP + L-Homoserine <=> ADP + O-Phospho-L-homoserine (R01771, EC 2.7.1.39). Catalysed by homoserine kinase: Y193_02980.
Step 7: O-Phospho-L-homoserine => L-Cystathionine. Reaction R13363. No gene is listed for this step.
Step 8: L-Cystathionine => L-Homocysteine. L-Cystathionine + H2O <=> L-Homocysteine + Ammonia + Pyruvate (R01286, EC 4.4.1.13). Catalysed by cysteine-S-conjugate beta-lyase: metC (Y193_07290); cysteine-S-conjugate beta-lyase: Y193_03865.
Step 9: L-Homocysteine => L-Methionine. 5-Methyltetrahydrofolate + L-Homocysteine <=> Tetrahydrofolate + L-Methionine (R00946, EC 2.1.1.13). Catalysed by methionine synthase / methylenetetrahydrofolate reductase (NADH): Y193_07295. Alternatively: 5-Methyltetrahydropteroyltri-L-glutamate + L-Homocysteine <=> Tetrahydropteroyltri-L-glutamate + L-Methionine (R04405, EC 2.1.1.14). Catalysed by 5-methyltetrahydropteroyltriglutamate--homocysteine methyltransferase: metE (Y193_07280).

Histidine biosynthesis, PRPP => histidine (module M00026, complete in this genome)
Step 1: 5-Phospho-alpha-D-ribose 1-diphosphate => 1-(5-Phospho-D-ribosyl)-ATP. 1-(5-Phospho-D-ribosyl)-ATP + Diphosphate <=> ATP + 5-Phospho-alpha-D-ribose 1-diphosphate (R01071, EC 2.4.2.17). Catalysed by ATP phosphoribosyltransferase: Y193_12895; ATP phosphoribosyltransferase regulatory subunit: Y193_12890.
Step 2: 1-(5-Phospho-D-ribosyl)-ATP => Phosphoribosyl-AMP. 1-(5-Phospho-D-ribosyl)-ATP + H2O <=> Phosphoribosyl-AMP + Diphosphate (R04035, EC 3.6.1.31). Catalysed by phosphoribosyl-ATP pyrophosphohydrolase: hisE (Y193_12930).
Step 3: Phosphoribosyl-AMP => 5-(5-Phospho-D-ribosylaminoformimino)-1-(5-phosphoribosyl)-imidazole-4-carboxamide. Phosphoribosyl-AMP + H2O <=> 5-(5-Phospho-D-ribosylaminoformimino)-1-(5-phosphoribosyl)-imidazole-4-carboxamide (R04037, EC 3.5.4.19). Catalysed by phosphoribosyl-AMP cyclohydrolase: hisI (Y193_12925).
Step 4: 5-(5-Phospho-D-ribosylaminoformimino)-1-(5-phosphoribosyl)-imidazole-4-carboxamide <=> N-(5'-Phospho-D-1'-ribulosylformimino)-5-amino-1-(5''-phospho-D-ribosyl)-4-imidazolecarboxamide (R04640, EC 5.3.1.16). Catalysed by phosphoribosylformimino-5-aminoimidazole carboxamide ribotide isomerase: hisA (Y193_12915).
Step 5: N-(5'-Phospho-D-1'-ribulosylformimino)-5-amino-1-(5''-phospho-D-ribosyl)-4-imidazolecarboxamide => D-erythro-1-(Imidazol-4-yl)glycerol 3-phosphate. N-(5'-Phospho-D-1'-ribulosylformimino)-5-amino-1-(5''-phospho-D-ribosyl)-4-imidazolecarboxamide + L-Glutamine <=> D-erythro-1-(Imidazol-4-yl)glycerol 3-phosphate + 1-(5'-Phosphoribosyl)-5-amino-4-imidazolecarboxamide + L-Glutamate (R04558, EC 4.3.2.10). Catalysed by imidazole glycerol-phosphate synthase subunit HisF: hisF (Y193_12920); imidazole glycerol-phosphate synthase subunit HisH: hisH (Y193_12910).
Step 6: D-erythro-1-(Imidazol-4-yl)glycerol 3-phosphate => 3-(Imidazol-4-yl)-2-oxopropyl phosphate. D-erythro-1-(Imidazol-4-yl)glycerol 3-phosphate <=> 3-(Imidazol-4-yl)-2-oxopropyl phosphate + H2O (R03457, EC 4.2.1.19). Catalysed by imidazoleglycerol-phosphate dehydratase: hisB (Y193_12905).
Step 7: 3-(Imidazol-4-yl)-2-oxopropyl phosphate => L-Histidinol phosphate. L-Histidinol phosphate + 2-Oxoglutarate <=> 3-(Imidazol-4-yl)-2-oxopropyl phosphate + L-Glutamate (R03243, EC 2.6.1.9). Catalysed by histidinol-phosphate aminotransferase: hisC (Y193_05930).
Step 8: L-Histidinol phosphate => L-Histidinol. L-Histidinol phosphate + H2O <=> L-Histidinol + Orthophosphate (R03013, EC 3.1.3.15). Catalysed by histidinol-phosphatase (PHP family): hisJ (Y193_12885).
Step 9: L-Histidinol => L-Histidinal. L-Histidinol + NAD+ <=> L-Histidinal + NADH + H+ (R03012, EC 1.1.1.23). Catalysed by histidinol dehydrogenase: hisD (Y193_12900).
Step 10: L-Histidinal => L-Histidine. L-Histidinal + H2O + NAD+ <=> L-Histidine + NADH + H+ (R01163, EC 1.1.1.23). Catalysed by histidinol dehydrogenase: hisD.

Shikimate pathway, phosphoenolpyruvate + erythrose-4P => chorismate (module M00022, complete in this genome)
Step 1: Phosphoenolpyruvate + D-Erythrose 4-phosphate => 2-Dehydro-3-deoxy-D-arabino-heptonate 7-phosphate. Phosphoenolpyruvate + D-Erythrose 4-phosphate + H2O <=> 2-Dehydro-3-deoxy-D-arabino-heptonate 7-phosphate + Orthophosphate (R01826, EC 2.5.1.54). Catalysed by 3-deoxy-7-phosphoheptulonate synthase / chorismate mutase: aroF (Y193_07705).
Step 2: 2-Dehydro-3-deoxy-D-arabino-heptonate 7-phosphate => 3-Dehydroquinate. 2-Dehydro-3-deoxy-D-arabino-heptonate 7-phosphate <=> 3-Dehydroquinate + Orthophosphate (R03083, EC 4.2.3.4). Catalysed by 3-dehydroquinate synthase: Y193_05920.
Step 3: 3-Dehydroquinate => 3-Dehydroshikimate. 3-Dehydroquinate <=> 3-Dehydroshikimate + H2O (R03084, EC 4.2.1.10). Catalysed by 3-dehydroquinate dehydratase I: Y193_13270.
Step 4: 3-Dehydroshikimate => Shikimate. Shikimate + NADP+ <=> 3-Dehydroshikimate + NADPH + H+ (R02413, EC 1.1.1.25). Catalysed by shikimate dehydrogenase: aroE (Y193_08255).
Step 5: Shikimate => Shikimate 3-phosphate. ATP + Shikimate <=> ADP + Shikimate 3-phosphate (R02412, EC 2.7.1.71). Catalysed by shikimate kinase: Y193_06835.
Step 6: Shikimate 3-phosphate => 5-O-(1-Carboxyvinyl)-3-phosphoshikimate. Phosphoenolpyruvate + Shikimate 3-phosphate <=> Orthophosphate + 5-O-(1-Carboxyvinyl)-3-phosphoshikimate (R03460, EC 2.5.1.19). Catalysed by 3-phosphoshikimate 1-carboxyvinyltransferase: aroA (Y193_05940).
Step 7: 5-O-(1-Carboxyvinyl)-3-phosphoshikimate => Chorismate. 5-O-(1-Carboxyvinyl)-3-phosphoshikimate <=> Chorismate + Orthophosphate (R01714, EC 4.2.3.5). Catalysed by chorismate synthase: aroC (Y193_05915).

Tryptophan biosynthesis, chorismate => tryptophan (module M00023, complete in this genome)
Step 1: Chorismate => Anthranilate. Chorismate + Ammonia <=> Anthranilate + Pyruvate + H2O (R00985, EC 4.1.3.27). Catalysed by anthranilate synthase component I: trpE (Y193_07540); anthranilate synthase component II: Y193_07545. Alternatively: Chorismate + L-Glutamine <=> Anthranilate + Pyruvate + L-Glutamate (R00986, EC 4.1.3.27). Catalysed by anthranilate synthase component I: trpE; anthranilate synthase component II: Y193_07545.
Step 2: Anthranilate => N-(5-Phospho-D-ribosyl)anthranilate. N-(5-Phospho-D-ribosyl)anthranilate + Diphosphate <=> Anthranilate + 5-Phospho-alpha-D-ribose 1-diphosphate (R01073, EC 2.4.2.18). Catalysed by anthranilate phosphoribosyltransferase: trpD (Y193_07550).
Step 3: N-(5-Phospho-D-ribosyl)anthranilate <=> 1-(2-Carboxyphenylamino)-1-deoxy-D-ribulose 5-phosphate (R03509, EC 5.3.1.24). Catalysed by phosphoribosylanthranilate isomerase: Y193_07560.
Step 4: 1-(2-Carboxyphenylamino)-1-deoxy-D-ribulose 5-phosphate => Indoleglycerol phosphate. 1-(2-Carboxyphenylamino)-1-deoxy-D-ribulose 5-phosphate <=> Indoleglycerol phosphate + CO2 + H2O (R03508, EC 4.1.1.48). Catalysed by indole-3-glycerol phosphate synthase: trpC (Y193_07555).
Step 5: Indoleglycerol phosphate => L-Tryptophan. L-Serine + Indoleglycerol phosphate <=> L-Tryptophan + D-Glyceraldehyde 3-phosphate + H2O (R02722, EC 4.2.1.20). Catalysed by tryptophan synthase alpha chain: Y193_07570; tryptophan synthase beta chain: trpB (Y193_07565).

Glycolysis, core module involving three-carbon compounds (module M00002, complete in this genome)
Step 1: Glycerone phosphate <=> D-Glyceraldehyde 3-phosphate. D-Glyceraldehyde 3-phosphate <=> Glycerone phosphate (R01015, EC 5.3.1.1). Catalysed by triosephosphate isomerase (TIM): Y193_03435, Y193_14055.
Step 2: D-Glyceraldehyde 3-phosphate <=> 3-Phospho-D-glyceroyl phosphate. D-Glyceraldehyde 3-phosphate + Orthophosphate + NAD+ <=> 3-Phospho-D-glyceroyl phosphate + NADH + H+ (R01061, EC 1.2.1.12). Catalysed by glyceraldehyde 3-phosphate dehydrogenase (phosphorylating): gap (Y193_03425).
Step 3: 3-Phospho-D-glyceroyl phosphate <=> 3-Phospho-D-glycerate. ATP + 3-Phospho-D-glycerate <=> ADP + 3-Phospho-D-glyceroyl phosphate (R01512, EC 2.7.2.3). Catalysed by phosphoglycerate kinase: pgk (Y193_03430).
Step 4: 3-Phospho-D-glycerate <=> 2-Phospho-D-glycerate. 2-Phospho-D-glycerate <=> 3-Phospho-D-glycerate (R01518, EC 5.4.2.11, 5.4.2.12). Catalysed by 2,3-bisphosphoglycerate-dependent phosphoglycerate mutase: gpmA (Y193_04460); 2,3-bisphosphoglycerate-independent phosphoglycerate mutase: Y193_03440.
Step 5: 2-Phospho-D-glycerate <=> Phosphoenolpyruvate. 2-Phospho-D-glycerate <=> Phosphoenolpyruvate + H2O (R00658, EC 4.2.1.11). Catalysed by enolase 1/2/3: Y193_03445.
Step 6: Phosphoenolpyruvate => Pyruvate. ATP + Pyruvate <=> ADP + Phosphoenolpyruvate (R00200, EC 2.7.1.40). Catalysed by pyruvate kinase: pyk (Y193_07850).

Ornithine biosynthesis, glutamate => ornithine (module M00028, complete in this genome)
Step 1: L-Glutamate => N-Acetyl-L-glutamate. Acetyl-CoA + L-Glutamate <=> CoA + N-Acetyl-L-glutamate (R00259, EC 2.3.1.1). Catalysed by glutamate N-acetyltransferase / amino-acid N-acetyltransferase: argJ (Y193_07750).
Step 2: N-Acetyl-L-glutamate => N-Acetyl-L-glutamate 5-phosphate. ATP + N-Acetyl-L-glutamate <=> ADP + N-Acetyl-L-glutamate 5-phosphate (R02649, EC 2.7.2.8). Catalysed by acetylglutamate kinase: argB (Y193_07755).
Step 3: N-Acetyl-L-glutamate 5-phosphate => N-Acetyl-L-glutamate 5-semialdehyde. N-Acetyl-L-glutamate 5-semialdehyde + Orthophosphate + NADP+ <=> N-Acetyl-L-glutamate 5-phosphate + NADPH + H+ (R03443, EC 1.2.1.38). Catalysed by N-acetyl-gamma-glutamyl-phosphate reductase: Y193_07745.
Step 4: N-Acetyl-L-glutamate 5-semialdehyde => N-Acetylornithine. N-Acetylornithine + 2-Oxoglutarate <=> N-Acetyl-L-glutamate 5-semialdehyde + L-Glutamate (R02283, EC 2.6.1.11). Catalysed by acetylornithine/N-succinyldiaminopimelate aminotransferase: Y193_07760.
Step 5: N-Acetylornithine => L-Ornithine. N-Acetylornithine + L-Glutamate <=> L-Ornithine + N-Acetyl-L-glutamate (R02282, EC 2.3.1.35). Catalysed by glutamate N-acetyltransferase / amino-acid N-acetyltransferase: argJ.

Pentose phosphate pathway, non-oxidative phase, fructose-6P => ribose-5P (module M00007, complete in this genome)
Step 1: D-Fructose 6-phosphate + D-Glyceraldehyde 3-phosphate <=> D-Erythrose 4-phosphate + D-Xylulose 5-phosphate (R01067, EC 2.2.1.1). Catalysed by transketolase: tkt (Y193_02305), tkt (Y193_09180), Y193_10575, Y193_10580, tkt (Y193_14075).
Step 2: D-Erythrose 4-phosphate + D-Fructose 6-phosphate <=> Sedoheptulose 7-phosphate + D-Glyceraldehyde 3-phosphate. Sedoheptulose 7-phosphate + D-Glyceraldehyde 3-phosphate <=> D-Erythrose 4-phosphate + D-Fructose 6-phosphate (R08575, EC 2.2.1.2). Catalysed by transaldolase: fsa (Y193_01870), fsa (Y193_14070).
Step 3: Sedoheptulose 7-phosphate + D-Glyceraldehyde 3-phosphate <=> D-Ribose 5-phosphate + D-Xylulose 5-phosphate (R01641, EC 2.2.1.1). Catalysed by transketolase: tkt, Y193_10575, Y193_10580.
Step 4: D-Xylulose 5-phosphate <=> D-Ribulose 5-phosphate. D-Ribulose 5-phosphate <=> D-Xylulose 5-phosphate (R01529, EC 5.1.3.1). Catalysed by ribulose-phosphate 3-epimerase: Y193_02300, Y193_02310, Y193_06475, rpe (Y193_13205), Y193_13235.
Step 5: D-Ribulose 5-phosphate <=> D-Ribose 5-phosphate. D-Ribose 5-phosphate <=> D-Ribulose 5-phosphate (R01056, EC 5.3.1.6). Catalysed by ribose 5-phosphate isomerase A: rpiA (Y193_10870); ribose 5-phosphate isomerase B: rpiB (Y193_02230), rpiB (Y193_02295), rpiB (Y193_13240), rpiB (Y193_14060).

Citrate cycle, first carbon oxidation, oxaloacetate => 2-oxoglutarate (module M00010, complete in this genome)
Step 1: Oxaloacetate + Acetyl-CoA => Citrate. Citrate + CoA <=> Acetyl-CoA + H2O + Oxaloacetate (R00351, EC 2.3.3.5). Catalysed by 2-methylcitrate synthase: citZ (Y193_07865).
Step 2: Citrate => Isocitrate. Citrate <=> cis-Aconitate + H2O (R01325, EC 4.2.1.3). Catalysed by aconitate hydratase A / 2-methylisocitrate dehydratase: acnA (Y193_07500). Then: Isocitrate <=> cis-Aconitate + H2O (R01900, EC 4.2.1.3). Catalysed by aconitate hydratase A / 2-methylisocitrate dehydratase: acnA. Alternatively: Citrate <=> Isocitrate (R01324, EC 4.2.1.3). Catalysed by aconitate hydratase A / 2-methylisocitrate dehydratase: acnA.
Step 3: Isocitrate => 2-Oxoglutarate. Isocitrate + NADP+ <=> Oxalosuccinate + NADPH + H+ (R01899, EC 1.1.1.42). Catalysed by isocitrate dehydrogenase: Y193_07870. Then: Oxalosuccinate <=> 2-Oxoglutarate + CO2 (R00268, EC 1.1.1.42). Catalysed by isocitrate dehydrogenase: Y193_07870. Alternatively: Isocitrate + NADP+ <=> 2-Oxoglutarate + CO2 + NADPH + H+ (R00267, EC 1.1.1.42). Catalysed by isocitrate dehydrogenase: Y193_07870.

Proline biosynthesis, glutamate => proline (module M00015, complete in this genome)
Step 1: L-Glutamate => L-Glutamyl 5-phosphate. ATP + L-Glutamate <=> ADP + L-Glutamyl 5-phosphate (R00239, EC 2.7.2.11). Catalysed by glutamate 5-kinase: proB (Y193_09400).
Step 2: L-Glutamyl 5-phosphate => L-Glutamate 5-semialdehyde. L-Glutamate 5-semialdehyde + Orthophosphate + NADP+ <=> L-Glutamyl 5-phosphate + NADPH + H+ (R03313, EC 1.2.1.41). Catalysed by glutamate-5-semialdehyde dehydrogenase: Y193_09405.
Step 3: L-Glutamate 5-semialdehyde => (S)-1-Pyrroline-5-carboxylate. L-Glutamate 5-semialdehyde <=> (S)-1-Pyrroline-5-carboxylate + H2O (R03314). Non-enzymatic.
Step 4: (S)-1-Pyrroline-5-carboxylate => L-Proline. L-Proline + NADP+ <=> (S)-1-Pyrroline-5-carboxylate + NADPH + H+ (R01251, EC 1.5.1.2). Catalysed by pyrroline-5-carboxylate reductase: Y193_08770, proC (Y193_13815).

Arginine biosynthesis, ornithine => arginine (module M00844, complete in this genome)
Step 1: Carbamoyl phosphate + L-Ornithine => L-Citrulline. Carbamoyl phosphate + L-Ornithine <=> Orthophosphate + L-Citrulline (R01398, EC 2.1.3.3). Catalysed by ornithine carbamoyltransferase: argF (Y193_07765).
Step 2: L-Citrulline + L-Aspartate => N-(L-Arginino)succinate. ATP + L-Citrulline + L-Aspartate <=> AMP + Diphosphate + N-(L-Arginino)succinate (R01954, EC 6.3.4.5). Catalysed by argininosuccinate synthase: Y193_05075.
Step 3: N-(L-Arginino)succinate => L-Arginine + Fumarate. N-(L-Arginino)succinate <=> Fumarate + L-Arginine (R01086, EC 4.3.2.1). Catalysed by argininosuccinate lyase: argH (Y193_05070).

Cysteine biosynthesis, serine => cysteine (module M00021, complete in this genome)
Step 1: L-Serine => O-Acetyl-L-serine. L-Serine + Acetyl-CoA <=> O-Acetyl-L-serine + CoA (R00586, EC 2.3.1.30). Catalysed by serine O-acetyltransferase: cysE (Y193_14625).
Step 2: O-Acetyl-L-serine + Hydrogen sulfide => L-Cysteine. O-Acetyl-L-serine + Hydrogen sulfide <=> L-Cysteine + Acetate (R00897, EC 2.5.1.47). Catalysed by cysteine synthase: cysK (Y193_00100).

Lysine biosynthesis, succinyl-DAP pathway, aspartate => lysine (module M00016, partly present)
Step 1: L-Aspartate => 4-Phospho-L-aspartate. Reaction R00480 (Y193_03845, dapG, Y193_09565), as in step 1 of module M00525.
Step 2: 4-Phospho-L-aspartate => L-Aspartate 4-semialdehyde. Reaction R02291 (Y193_08520), as in step 2 of module M00525.
Step 3: L-Aspartate 4-semialdehyde => (2S,4S)-4-Hydroxy-2,3,4,5-tetrahydrodipicolinate. Reaction R10147 (dapA), as in step 3 of module M00525.
Step 4: (2S,4S)-4-Hydroxy-2,3,4,5-tetrahydrodipicolinate => 2,3,4,5-Tetrahydrodipicolinate. Reaction R04198 (Y193_06020), as in step 4 of module M00525. Alternatively: Reaction R04199 (Y193_06020), as in step 4 of module M00525.
Step 5: 2,3,4,5-Tetrahydrodipicolinate => N-Succinyl-2-L-amino-6-oxoheptanedioate. Reaction R04365. No gene is listed for this step.
Step 6: N-Succinyl-2-L-amino-6-oxoheptanedioate => N-Succinyl-LL-2,6-diaminoheptanedioate. N-Succinyl-LL-2,6-diaminoheptanedioate + 2-Oxoglutarate <=> N-Succinyl-2-L-amino-6-oxoheptanedioate + L-Glutamate (R04475, EC 2.6.1.17). Catalysed by acetylornithine/N-succinyldiaminopimelate aminotransferase: Y193_07760.
Step 7: N-Succinyl-LL-2,6-diaminoheptanedioate => LL-2,6-Diaminoheptanedioate. N-Succinyl-LL-2,6-diaminoheptanedioate + H2O <=> Succinate + LL-2,6-Diaminoheptanedioate (R02734, EC 3.5.1.18). Catalysed by succinyl-diaminopimelate desuccinylase: pepV (Y193_07605), Y193_14475.
Step 8: LL-2,6-Diaminoheptanedioate => meso-2,6-Diaminoheptanedioate. Reaction R02735 (Y193_05475), as in step 8 of module M00525.
Step 9: meso-2,6-Diaminoheptanedioate => L-Lysine. Reaction R00451 (lysA), as in step 9 of module M00525.

Phenylalanine biosynthesis, chorismate => phenylpyruvate => phenylalanine (module M00024, partly present)
Step 1: Chorismate <=> Prephenate (R01715, EC 5.4.99.5). Catalysed by chorismate mutase: aroH (Y193_05925); 3-deoxy-7-phosphoheptulonate synthase / chorismate mutase: aroF.
Step 2: Prephenate => Phenylpyruvate. Prephenate <=> Phenylpyruvate + H2O + CO2 (R01373, EC 4.2.1.51). Catalysed by prephenate dehydratase: pheA (Y193_08025).
Step 3: Phenylpyruvate => L-Phenylalanine. L-Phenylalanine + 2-Oxoglutarate <=> Phenylpyruvate + L-Glutamate (R00694, EC 2.6.1.1, 2.6.1.9). Catalysed by aspartate aminotransferase: Y193_06070; histidinol-phosphate aminotransferase: hisC.

Tyrosine biosynthesis, chorismate => HPP => tyrosine (module M00025, partly present)
Step 1: Chorismate => Prephenate. Reaction R01715 (aroH, aroF), as in step 1 of module M00024.
Step 2: Prephenate => 3-(4-Hydroxyphenyl)pyruvate. Prephenate + NAD+ <=> 3-(4-Hydroxyphenyl)pyruvate + CO2 + NADH + H+ (R01728, EC 1.3.1.12). Catalysed by prephenate dehydrogenase: Y193_05935.
Step 3: 3-(4-Hydroxyphenyl)pyruvate => L-Tyrosine. L-Tyrosine + 2-Oxoglutarate <=> 3-(4-Hydroxyphenyl)pyruvate + L-Glutamate (R00734, EC 2.6.1.1, 2.6.1.9). Catalysed by aspartate aminotransferase: Y193_06070; histidinol-phosphate aminotransferase: hisC.

Isoleucine biosynthesis, pyruvate => 2-oxobutanoate (module M00535, partly present)
Step 1: Pyruvate => (R)-2-Methylmalate. Reaction R07399. No gene is listed for this step.
Step 2: (R)-2-Methylmalate => 2-Methylmaleate. (R)-2-Methylmalate <=> 2-Methylmaleate + H2O (R03896, EC 4.2.1.35). Catalysed by 3-isopropylmalate/(R)-2-methylmalate dehydratase large subunit: leuC (Y193_05635); 3-isopropylmalate/(R)-2-methylmalate dehydratase small subunit: leuD (Y193_05630).
Step 3: 2-Methylmaleate => D-erythro-3-Methylmalate. 2-Methylmaleate + H2O <=> D-erythro-3-Methylmalate (R03898, EC 4.2.1.35). Catalysed by 3-isopropylmalate/(R)-2-methylmalate dehydratase large subunit: leuC; 3-isopropylmalate/(R)-2-methylmalate dehydratase small subunit: leuD.
Step 4: D-erythro-3-Methylmalate => 2-Oxobutanoate. 2-Oxobutanoate + CO2 + NADH + H+ <=> D-erythro-3-Methylmalate + NAD+ (R00994, EC 1.1.1.85). Catalysed by 3-isopropylmalate dehydrogenase: leuB (Y193_05640).

Cysteine biosynthesis, methionine => cysteine (module M00609, partly present)
Step 1: L-Methionine => S-Adenosyl-L-methionine. Orthophosphate + Diphosphate + S-Adenosyl-L-methionine <=> ATP + L-Methionine + H2O (R00177, EC 2.5.1.6). Catalysed by S-adenosylmethionine synthetase: Y193_07365.
Step 2: S-Adenosyl-L-methionine => S-Adenosyl-L-homocysteine. Reaction R10404. No gene is listed for this step.
Step 3: S-Adenosyl-L-homocysteine => S-Ribosyl-L-homocysteine. S-Adenosyl-L-homocysteine + H2O <=> S-Ribosyl-L-homocysteine + Adenine (R00194, EC 3.2.2.9). Catalysed by adenosylhomocysteine nucleosidase: Y193_08235.
Step 4: S-Ribosyl-L-homocysteine => L-Homocysteine. S-Ribosyl-L-homocysteine <=> (S)-4,5-Dihydroxypentane-2,3-dione + L-Homocysteine (R01291, EC 4.4.1.21). Catalysed by S-ribosylhomocysteine lyase: Y193_09260.
Step 5: L-Homocysteine => L-Cystathionine. Reaction R10305. No gene is listed for this step.
Step 6: L-Cystathionine => L-Cysteine. Reaction R01001. No gene is listed for this step.

Serine biosynthesis, glycerate-3P => serine (module M00020, partly present)
Step 1: 3-Phospho-D-glycerate <=> 3-Phosphonooxypyruvate. 3-Phospho-D-glycerate + NAD+ <=> 3-Phosphonooxypyruvate + NADH + H+ (R01513, EC 1.1.1.95). Catalysed by D-3-phosphoglycerate dehydrogenase / 2-oxoglutarate reductase: Y193_01465.
Step 2: 3-Phosphonooxypyruvate <=> O-Phospho-L-serine. O-Phospho-L-serine + 2-Oxoglutarate <=> 3-Phosphonooxypyruvate + L-Glutamate (R04173, EC 2.6.1.52). Catalysed by phosphoserine aminotransferase: serC (Y193_01460).
Step 3: O-Phospho-L-serine => L-Serine. Reaction R00582. No gene is listed for this step.

Formaldehyde assimilation, ribulose monophosphate pathway (module M00345, partly present)
Step 1: D-Ribulose 5-phosphate + Formaldehyde <=> D-arabino-Hex-3-ulose 6-phosphate. Reaction R05338. No gene is listed for this step.
Step 2: D-arabino-Hex-3-ulose 6-phosphate <=> D-Fructose 6-phosphate. Reaction R05339. No gene is listed for this step.
Step 3: D-Fructose 6-phosphate <=> D-Fructose 1,6-bisphosphate. ATP + D-Fructose 6-phosphate <=> ADP + D-Fructose 1,6-bisphosphate (R00756, EC 2.7.1.11). Catalysed by 6-phosphofructokinase 1: Y193_07845.
Step 4: D-Fructose 1,6-bisphosphate <=> D-Glyceraldehyde 3-phosphate. D-Fructose 1,6-bisphosphate <=> Glycerone phosphate + D-Glyceraldehyde 3-phosphate (R01068, EC 4.1.2.13). Catalysed by fructose-bisphosphate aldolase, class II: Y193_04820, Y193_04825, Y193_13985.

Further reactions
L-Threonine => 2-Oxobutanoate. L-Threonine <=> 2-Oxobutanoate + Ammonia (R00996, EC 4.3.1.19). Catalysed by threonine dehydratase: ilvA (Y193_05625).
O-Phospho-L-homoserine => L-Threonine. O-Phospho-L-homoserine + H2O <=> L-Threonine + Orthophosphate (R01466, EC 4.2.3.1). Catalysed by threonine synthase: Y193_02975.
L-Arogenate => L-Phenylalanine. L-Arogenate <=> L-Phenylalanine + H2O + CO2 (R00691, EC 4.2.1.51). Catalysed by prephenate dehydratase: pheA.
D-Ribose 5-phosphate => 5-Phospho-alpha-D-ribose 1-diphosphate. ATP + D-Ribose 5-phosphate <=> AMP + 5-Phospho-alpha-D-ribose 1-diphosphate (R01049, EC 2.7.6.1). Catalysed by ribose-phosphate pyrophosphokinase: Y193_00220, prs (Y193_13185).
Pyruvate => Oxaloacetate. ATP + Pyruvate + HCO3- <=> ADP + Orthophosphate + Oxaloacetate (R00344, EC 6.4.1.1). Catalysed by pyruvate carboxylase: Y193_10395.
3-Methyl-2-oxobutanoic acid => alpha-Isopropylmalate. alpha-Isopropylmalate + CoA <=> Acetyl-CoA + 3-Methyl-2-oxobutanoic acid + H2O (R01213, EC 2.3.3.13). Catalysed by 2-isopropylmalate synthase: Y193_05645.
alpha-Isopropylmalate => (2R,3S)-3-Isopropylmalate. (2R,3S)-3-Isopropylmalate <=> alpha-Isopropylmalate (R10170, EC 4.2.1.33). Catalysed by 3-isopropylmalate/(R)-2-methylmalate dehydratase large subunit: leuC; 3-isopropylmalate/(R)-2-methylmalate dehydratase small subunit: leuD.
(2R,3S)-3-Isopropylmalate => 4-Methyl-2-oxopentanoate. (2R,3S)-3-Isopropylmalate + NAD+ <=> 4-Methyl-2-oxopentanoate + CO2 + NADH + H+ (R10052, EC 1.1.1.85). Catalysed by 3-isopropylmalate dehydrogenase: leuB.
L-Aspartate <=> Oxaloacetate. L-Aspartate + 2-Oxoglutarate <=> Oxaloacetate + L-Glutamate (R00355, EC 2.6.1.1). Catalysed by aspartate aminotransferase: Y193_06070.
L-Aspartate => L-Asparagine. ATP + L-Aspartate + L-Glutamine + H2O <=> AMP + Diphosphate + L-Asparagine + L-Glutamate (R00578, EC 6.3.5.4). Catalysed by asparagine synthase (glutamine-hydrolysing): asnB (Y193_07370).
L-Glutamate => L-Glutamine. ATP + L-Glutamate + Ammonia <=> ADP + Orthophosphate + L-Glutamine (R00253, EC 6.3.1.2). Catalysed by glutamine synthetase: glnA (Y193_09210).
L-Glutamine => L-Glutamate. 2 L-Glutamate + NADP+ <=> L-Glutamine + 2-Oxoglutarate + NADPH + H+ (R00114, EC 1.4.1.13). Catalysed by glutamate synthase (NADPH) large chain: gltB (Y193_06910); glutamate synthase (NADPH) small chain: gltD (Y193_06915).
Glycine <=> L-Serine. 5,10-Methylenetetrahydrofolate + Glycine + H2O <=> Tetrahydrofolate + L-Serine (R00945, EC 2.1.2.1). Catalysed by glycine hydroxymethyltransferase: Y193_03010.
L-Serine => Pyruvate. L-Serine <=> Pyruvate + Ammonia (R00220, EC 4.3.1.17, 4.3.1.19). Catalysed by L-serine dehydratase: sdaAB (Y193_06500), sdaAA (Y193_06505); threonine dehydratase: ilvA.
(S)-1-Pyrroline-5-carboxylate => L-Proline. L-Proline + NAD+ <=> (S)-1-Pyrroline-5-carboxylate + NADH + H+ (R01248, EC 1.5.1.2). Catalysed by pyrroline-5-carboxylate reductase: Y193_08770, proC.
O-Phospho-L-serine => L-Cysteine. O-Phospho-L-serine + Hydrogen sulfide <=> L-Cysteine + Orthophosphate (R07274, EC 2.5.1.47). Catalysed by cysteine synthase: cysK.
L-Histidinol => L-Histidine. L-Histidinol + 2 NAD+ + H2O <=> L-Histidine + 2 NADH + 2 H+ (R01158, EC 1.1.1.23). Catalysed by histidinol dehydrogenase: hisD.
L-Leucine <=> 4-Methyl-2-oxopentanoate. L-Leucine + 2-Oxoglutarate <=> 4-Methyl-2-oxopentanoate + L-Glutamate (R01090, EC 2.6.1.42). Catalysed by branched-chain amino acid aminotransferase: Y193_10855.

Modules complete in this genome
Valine/isoleucine biosynthesis, pyruvate => valine / 2-oxobutanoate => isoleucine (M00019)
Cysteine biosynthesis, serine => cysteine (M00021)
Shikimate pathway, phosphoenolpyruvate + erythrose-4P => chorismate (M00022)
Tryptophan biosynthesis, chorismate => tryptophan (M00023)
Histidine biosynthesis, PRPP => histidine (M00026)
Ornithine biosynthesis, glutamate => ornithine (M00028)
Citrate cycle, first carbon oxidation, oxaloacetate => 2-oxoglutarate (M00010)
Glycolysis, core module involving three-carbon compounds (M00002)
PRPP biosynthesis, ribose-5P => PRPP (M00005)
Lysine biosynthesis, acetyl-DAP pathway, aspartate => lysine (M00525)
Pentose phosphate pathway, non-oxidative phase, fructose-6P => ribose-5P (M00007)
Proline biosynthesis, glutamate => proline (M00015)
Methionine biosynthesis, aspartate => homoserine => methionine (M00017)
Threonine biosynthesis, aspartate => homoserine => threonine (M00018)
Isoleucine biosynthesis, threonine => 2-oxobutanoate => isoleucine (M00570)
Leucine biosynthesis, 2-oxoisovalerate => 2-oxoisocaproate (M00432)
Arginine biosynthesis, ornithine => arginine (M00844)
